A KEGG organism pathway
Organism: Bifidobacterium longum subsp. longum F8 (Prokaryotes > Bacteria > Actinomycetota > Bifidobacterium)
Genes are placed on KEGG's reference pathway by orthology. The organism may not use every step.

Genes
* BIL_04600: 5-formyltetrahydrofolate cyclo-ligase [K01934; EC 6.3.3.2]
* BIL_03510: Dihydrofolate reductase [K00287; EC 1.5.1.3]
* BIL_12610: Glycine/serine hydroxymethyltransferase [K00600; EC 2.1.2.1]
* BIL_03520: thymidylate synthase [K00560; EC 2.1.1.45]

The pathway described above: Folate transport and metabolism - Bifidobacterium longum subsp. longum F8
KEGG pathway blg04981
Class: Organismal Systems > Digestive system
